One subsystem of KBase model GCF_000023105.1, a genome-scale metabolic model of Beutenbergia cavernae DSM 12333: 3 reactions and 1 gene.
The model file names no subsystems; reactions are grouped by the subsystem or pathway that their identifiers have in BiGG, VMH, KEGG or MetaCyc, so a group may be only a fragment of its pathway.

1. Geranylgeranyl-diphosphate:geranylgeranyl-diphosphate geranylgeranyltransferase, EC 2.5.1.32, 2.5.1.99
   2 Geranylgeranyl diphosphate -> PPi + H+ + Prephytoene diphosphate  (cytosol)
   Genes: BCAV_RS17580
   KEGG R02065

2. prephytoene diphosphate:geranylgeranyl-diphosphate geranylgeranyltransferase, EC 2.5.1.32
   Prephytoene diphosphate -> PPi + H+ + 15-cis-Phytoene  (cytosol)
   Genes: BCAV_RS17580
   KEGG R04218

3. prephytoene diphosphate:geranylgeranyl-diphosphate geranylgeranyltransferase, EC 2.5.1.32
   Prephytoene diphosphate -> PPi + H+ + Phytoene  (cytosol)
   Genes: BCAV_RS17580
   KEGG R07270

Subsystem: Carotenoid biosynthesis